Mergem of CHO translated to metanetx (mergem v1.1.0) (natJimenez/eukaryo_methods): 15-epi-lipoxin biosynthesis
Organism: an organism or community that the file does not name
5 reactions and 1 gene.

1. RXN66-487 (MNXR123756)
   arachidonate + dioxygen + a reduced two electron carrier => 15(R)-HETE + H2O + an oxidized electron carrier  (cytosol)

2. (15R)-hydroxyicosapentaenoate 5-lipoxygenase (MNXR164926)
   15(R)-HETE + dioxygen => (5S,6E,8Z,11Z,13E,15R)-5-hydroperoxy-15-hydroxyicosa-6,8,11,13-tetraenoate  (cytosol)
   Genes: gp_EGV__NINE____THREE____EIGHT____ZERO____ONE______FOUR____SIX______ONE__

3. (15R)-hydroxyarachidonate 5-lipoxygenase (MNXR164927)
   (5S,6E,8Z,11Z,13E,15R)-5-hydroperoxy-15-hydroxyicosa-6,8,11,13-tetraenoate => (7E,9E,11Z,13E,15R)-(5S,6S)-5,6-epoxyicosa-15-hydroxy-7,9,11,13-tetraenoate + H2O  (cytosol)
   Genes: gp_EGV__NINE____THREE____EIGHT____ZERO____ONE______FOUR____SIX______ONE__

4. RXN66-489 (MNXR123758)
   (7E,9E,11Z,13E,15R)-(5S,6S)-5,6-epoxyicosa-15-hydroxy-7,9,11,13-tetraenoate + H2O => 15 epi-lipoxin B4  (cytosol)

5. RXN66-488 (MNXR123757)
   (7E,9E,11Z,13E,15R)-(5S,6S)-5,6-epoxyicosa-15-hydroxy-7,9,11,13-tetraenoate + H2O => 15 epi-lipoxin A4  (cytosol)